L-ornithine biosynthesis II in Bifidobacterium longum NCC2705
Subsystem of Generated by homology with MetaCyc database (JunGeng/Microbiota-D3), a genome-scale metabolic model of Bifidobacterium longum NCC2705. It holds 3 reactions and 3 genes.

1. ornithine aminotransferase;ornithine delta-transaminase;ornithine delta-aminotransferase;ornithine-delta-aminotransferase, EC 2.6.1.13
   2-oxoglutarate + L-ornithine <-> L-glutamate + L-glutamate-5-semialdehyde  (system)
   Genes: NP_696233.1

2. glutamate 5-kinase;gamma-glutamyl kinase, EC 2.7.2.11
   ATP + L-glutamate -> ADP + gamma-L-glutamyl 5-phosphate  (system)
   Genes: NP_696450.1

3. glutamate-5-semialdehyde dehydrogenase;gamma-glutamyl phosphate reductase, EC 1.2.1.41
   gamma-L-glutamyl 5-phosphate + NADPH + H+ -> L-glutamate-5-semialdehyde + NADP+ + phosphate  (system)
   Genes: NP_696203.1